One subsystem of Lactobacillus acetotolerans strain UBA4984 (Tjmoutinho/Lactobacillus), a genome-scale metabolic model of Lactobacillus acetotolerans: 3 reactions and 2 genes.
The model file names no subsystems; reactions are grouped by the subsystem or pathway that their identifiers have in BiGG, VMH, KEGG or MetaCyc, so a group may be only a fragment of its pathway.

1. glutamate racemase, EC 5.1.1.3
   L-Glutamate <-> D-Glutamate  (cytosol)
   Genes: 1600_._12_._peg_._831

2. UDP-N-acetylmuramoyl-L-alanine:D-glutamate ligase(ADP-forming), EC 6.3.2.9
   ATP + D-Glutamate + UDP-N-acetylmuramoyl-L-alanine -> ADP + Phosphate + H+ + UDP-N-acetylmuramoyl-L-alanyl-D-glutamate  (cytosol)
   Genes: 1600_._12_._peg_._426

3. UDP-N-acetylmuramate:L-alanine ligase (ADP-forming), EC 6.3.2.8
   ATP + L-Alanine + UDP-MurNAc -> ADP + Phosphate + H+ + UDP-N-acetylmuramoyl-L-alanine  (cytosol)

Genes: 1600_._12_._peg_._426, 1600_._12_._peg_._831

Subsystem: D-Glutamine and D-glutamate metabolism